Geraniol degradation in Pseudoxanthomonas suwonensis (strain 11-1)
Subsystem of Path2Models BMID000000141659, a genome-scale metabolic model of Pseudoxanthomonas suwonensis (strain 11-1). It holds 10 reactions and 4 genes.
The model assigns no subsystems; reactions are grouped by the KEGG pathway of their KEGG reaction, so a group may be only a fragment of its pathway. Arrows are two-way because the pipeline did not curate directions.

reaction | equation | compartment | EC | gene rule | PMID
3-methylcrotonyl-CoA:acetyl-CoA C-acyltransferase | CoA + 5-methyl-3-oxo-4-hexenoyl-CoA <=> acetyl-CoA(4-) + 3-methylbut-2-enoyl-CoA | intracellular | 2.3.1.16 | Psesu_1391 | -
7-methyl-3-oxo-6-octenoyl-CoA:acetyl-CoA C-acyltransferase | CoA + 7-methyl-3-oxooct-6-enoyl-CoA OK <=> acetyl-CoA(4-) + 5-methylhex-4-enoyl-CoA | intracellular | 2.3.1.-, 2.3.1.16 | Psesu_1391 | -
3-hydroxy-5-methylhex-4-enoyl-CoA hydro-lyase | H2O + (2E)-5-methylhexa-2,4-dienoyl-CoA <=> 3-hydroxy-5-methylhex-4-enoyl-CoA | intracellular | 4.2.1.-, 4.2.1.17 | Psesu_1994 | -
3-hydroxy-5-methylhex-4-enoyl-CoA:NAD+ oxidoreductase | H(+) + NADH(2-) + 5-methyl-3-oxo-4-hexenoyl-CoA <=> 3-hydroxy-5-methylhex-4-enoyl-CoA + NAD(+) | intracellular | 1.1.1.35 | Psesu_1994 | -
R08087 | H2O + (R)-(+)-citronellal + NAD(+) <=> H(+) + H(+) + NADH(2-) + citronellate | intracellular | 1.2.1.- | Psesu_2659 | -
R08096 | H2O + (S)-(-)-citronellal + NAD(+) <=> H(+) + H(+) + NADH(2-) + citronellate | intracellular | 1.2.1.- | Psesu_2659 | -
alcohol dehydrogenase [NAD(P)+] | (R)-(+)-citronellol + NAD(+) <=> H(+) + NADH(2-) + (R)-(+)-citronellal | intracellular | 1.1.1.- | Psesu_2659 | -
R08084 | H(+) + (R)-(+)-citronellal + NADPH <=> NADP(+) + (R)-(+)-citronellol | intracellular | 1.1.1.183 | Psesu_2659 | -
alcohol dehydrogenase [NAD(P)+] | H(+) + NADH(2-) + (S)-(-)-citronellal <=> NAD(+) + (S)-(-)-citronellol | intracellular | 1.1.1.- | Psesu_2659 | -
3-hydroxy-3-(4-methylpent-3-en-1-yl)glutaryl-CoA acetate-lyase (7-methyl-3-oxooct-6-enoyl-CoA-forming) | 4 H(+) + acetate + 7-methyl-3-oxooct-6-enoyl-CoA OK <=> 4 H(+) + 3-hydroxy-3-(4-methylpent-3-en-1-yl)glutaryl-CoA(5-) | intracellular | 4.1.3.26, 4.1.3.4 | Psesu_1648 | -

Genes: Psesu_1391, Psesu_1994, Psesu_2659, Psesu_1648